AGORA2 Cutibacterium acnes HL072PA2: Tyrosine metabolism
Organism: Cutibacterium acnes HL072PA2
10 reactions and 19 genes.

1. 3, 4-Dihydroxyphenylethyleneglycol:NAD+ Oxidoreductase, EC 1.1.1.1
   3,4-Dihydroxymandelaldehyde + H+ + NADH <-> 3,4-Dihydroxyphenylethyleneglycol + NAD+  (cytosol)
   Genes: WP_002516672.1 or HMPREF9573_RS07095 or HMPREF9573_RS11115 or WP_002515577.1 or HMPREF9573_RS08650 or HMPREF9573_RS02115

2. 2-hydroxyhepta-2,4-diene-1,7-dioate isomerase, EC 4.1.1.68
   2-Hydroxyhepta-2-4-dienedioate <-> 2-Oxohept-3-ene-1,7-dioate  (cytosol)
   Genes: WP_002516499.1

3. Arogenate dehydrogenase (NAD+), EC 1.3.1.43
   L-Arogenate + NAD+ <-> CO2 + NADH + L-tyrosine  (cytosol)
   Genes: 765075.3.1875_22.peg

4. Arogenate dehydrogenase (NADP+), EC 1.3.1.78
   L-Arogenate + NADP+ <-> CO2 + NADPH + L-tyrosine  (cytosol)
   Genes: HMPREF9573_RS02775

5. Tyrosine Transaminase, EC 2.6.1.1, 2.6.1.5, 2.6.1.57, 2.6.1.9
   2-Oxoglutarate + L-tyrosine <-> 3-(4-hydroxyphenyl)pyruvate + L-glutamate  (cytosol)
   Genes: 765075.3.1932_20.peg or 765075.3.2222_21.peg or 765075.3.2223_21.peg or 765075.3.583_17.peg

6. 4-Hydroxyphenylpyruvate:oxygen oxidoreductase (decarboxylating)
   2 3-(4-hydroxyphenyl)pyruvate + O2 -> 2 4-hydroxyphenylacetate + 2 CO2  (cytosol)
   Genes: WP_002516994.1

7. 3-Maleylpyruvate cis-trans-isomerase
   Maleylpyruvate <-> 3-Fumarylpyruvate  (cytosol)
   Genes: WP_002524421.1

8. PrephenateNADP+ oxidoreductase(decarboxylating), EC 1.3.1.13
   NADP+ + Prephenate -> 3-(4-hydroxyphenyl)pyruvate + CO2 + NADPH  (cytosol)
   Genes: WP_073842136.1

9. ATP:[protein]-L-tyrosine O-phosphotransferase (receptor-type)
   ATP + H+ + Protein tyrosine <-> Protein Tyrosine Phosphate + ADP  (cytosol)
   Genes: WP_002515030.1 or WP_002515083.1

10. Catechol O-Methyltransferase, EC 2.1.1.6
   S-Adenosyl-L-methionine + Tyramine -> N-methyltyraminium + S-Adenosyl-L-homocysteine + H+  (cytosol)
   Genes: HMPREF9573_RS10575

Genes: WP_002516672.1, HMPREF9573_RS07095, HMPREF9573_RS11115, WP_002515577.1, HMPREF9573_RS08650, HMPREF9573_RS02115, WP_002516994.1, WP_002516499.1, 765075.3.1875_22.peg, HMPREF9573_RS02775, WP_002524421.1, WP_073842136.1, WP_002515030.1, WP_002515083.1, HMPREF9573_RS10575, 765075.3.1932_20.peg, 765075.3.2222_21.peg, 765075.3.2223_21.peg, 765075.3.583_17.peg